RNA polymerase - Acinetobacter sp. LF10
KEGG pathway aclf03020
Organism: Acinetobacter sp. LF10 (Prokaryotes > Bacteria > other Gammaproteobacteria > Acinetobacter)
The steps and any description are KEGG's general ones. This genome's genes are matched to them by orthology.
Only part of this genome's gene assignments is listed here.
Class: Genetic Information Processing > Transcription

[Genes]
- rpoB (ACN19N_14235): DNA-directed RNA polymerase subunit beta [K03043; EC 2.7.7.6]
- rpoC (ACN19N_14230): DNA-directed RNA polymerase subunit beta' [K03046; EC 2.7.7.6]
- rpoZ (ACN19N_01530): DNA-directed RNA polymerase subunit omega [K03060; EC 2.7.7.6]
